Escherichia_coli_str__K-12_substr__MG1655_SEED_model (cdanielmachado/carveme_paper): Phenylalanine metabolism
Organism: Escherichia coli
20 reactions and 20 genes.
The model file names no subsystems; reactions are grouped by the subsystem or pathway that their identifiers have in BiGG, VMH, KEGG or MetaCyc, so a group may be only a fragment of its pathway.

- H2O + H+ + 2-Phenylacetamide <-> NH3 + PACT in the cytosol_0. 2-phenylacetamide amidohydrolase (EC 3.5.1.4), encoded by yafV [b0219].
- ATP + CoA + PACT -> PPi + AMP + 2 H+ + Phenylacetyl-CoA in the cytosol_0. Phenylacetate:CoA ligase (EC 6.2.1.30), encoded by paaK [b1398].
- H2O + NAD + alpha-Tolualdehyde <-> NADH + H+ + PACT in the cytosol_0. Phenylacetaldehyde:NAD+ oxidoreductase (EC 1.2.1.39, 1.2.1.5), encoded by feaB [b1385].
- NAD + CoA + Acetaldehyde <-> NADH + Acetyl-CoA + H+ in the cytosol_0. acetaldehyde:NAD+ oxidoreductase (CoA-acetylating) (EC 1.2.1.10), encoded by eutE [b2455] or adhE [b1241].
- NADH + O2 + H+ + Melilotate -> H2O + NAD + 2,3-Dihydroxyphenylpropanoate in the cytosol_0. 3 2 hydroxyphenylpropanoate NADH2 oxygen oxidoreductase3 hydroxylating (EC 1.14.13.4), encoded by mhpA [b0347].
- O2 + 2,3-Dihydroxyphenylpropanoate -> H+ + 2-Hydroxy-6-oxonona-2,4-diene-1,9-dioate in the cytosol_0. 2,3-dihydroxypheylpropionate 1,2-dioxygenase (EC 1.13.11.16), encoded by mhpB [b0348].
- H2O + 2-Hydroxy-6-oxonona-2,4-diene-1,9-dioate -> Succinate + H+ + Oxopent-4-enoate in the cytosol_0. 2 Hydroxy 6 oxonona 2 4 diene 1 9 dioate succinylhydrolase (EC 3.7.1.-, 3.7.1.14), encoded by mhpC [b0349].
- H2O + Oxopent-4-enoate -> 4-Hydroxy-2-oxovalerate in the cytosol_0. 2-oxopent-4-enoate hydratase (EC 4.2.1.80), encoded by mhpD [b0350].
- Pyruvate + Acetaldehyde <-> 4-Hydroxy-2-oxovalerate in the cytosol_0. 4 hydroxy 2 oxopentanoate pyruvate lyase acetaldehyde forming (EC 4.1.3.39), encoded by mhpE [b0352] or mhpE [b0352].
- NAD + cis-3-(3-carboxyethyl)-3,5-cyclohexadiene-1,2-diol <-> NADH + H+ + 2,3-Dihydroxyphenylpropanoate in the cytosol_0. 3 cis 5 6 dihydroxycyclohexa 1 3 dien 1 ylpropanoate NAD plus oxidoreductase (EC 1.3.1.87), encoded by hcaB [b2541].
- NADH + O2 + H+ + (E)-Cinnamate -> NAD + cis-3-(3-Carboxyethenyl)-3,5-cyclohexadiene-1,2-diol in the cytosol_0. trans-Cinnamate,NADH:oxygen oxidoreductase (2,3-hydroxylating) (EC 1.14.12.19), encoded by hcaE [b2538] or hcaF [b2539].
- NAD + cis-3-(3-Carboxyethenyl)-3,5-cyclohexadiene-1,2-diol <-> NADH + H+ + 2,3-dihydroxicinnamic acid in the cytosol_0. 2E 3 cis 5 6 dihydroxycyclohexa 1 3 dien 1 ylprop 2 enoate NAD plus oxidoreductase (EC 1.3.1.87), encoded by hcaB [b2541].
- O2 + 2,3-dihydroxicinnamic acid -> H+ + 2-Hydroxy-6-ketononatrienedioate in the cytosol_0. 2,3-dihydroxycinnamate 1,2-dioxygenase (EC 1.13.11.16), encoded by mhpB [b0348].
- H2O + 2-Hydroxy-6-ketononatrienedioate -> H+ + Fumarate + Oxopent-4-enoate in the cytosol_0. 2-hydroxy-6-ketononotrienedioate hydrolase (EC 3.7.1.-, 3.7.1.14), encoded by mhpC [b0349].
- NADH + O2 + H+ + Phenylpropanoate -> NAD + cis-3-(3-carboxyethyl)-3,5-cyclohexadiene-1,2-diol in the cytosol_0. 3-phenylpropanoate,NADH:oxygen oxidoreductase (2,3-hydroxylating) (EC 1.14.12.19), encoded by hcaE [b2538] or hcaF [b2539] or (hcaC [b2540] and hcaD [b2542]).
- L-Phenylalanine + H+ -> CO2 + Phenethylamine in the cytosol_0. L phenylalanine carboxy lyase phenylethylamine forming (EC 4.1.1.28, 4.1.1.53), encoded by ppc [b3956].
- NAD + 4 H+ + (3S)-3-Hydroxyadipyl-CoA <-> NADH + 3-Oxoadipyl-CoA in the cytosol_0. (S)-3-hydroxyacyl-CoA:NAD+ oxidoreductase (EC 1.1.1.157, 1.1.1.35), encoded by ((fadB [b3846] or fadJ [b2341]) and unknown gene) or (fadB [b3846] or fadJ [b2341]).
- NADH + O2 + H+ + 3-Coumaric acid -> H2O + NAD + 2,3-dihydroxicinnamic acid in the cytosol_0. 2E 3 3 hydroxyphenylprop 2 enoate NADH oxygen oxidoreductase 2 hydroxylating (EC 1.14.13.127), encoded by mhpA [b0347].
- NADH + O2 + H+ + Dihydro-3-coumaric acid -> H2O + NAD + 2,3-Dihydroxyphenylpropanoate in the cytosol_0. 3 3 hydroxyphenylpropanoate NADH oxygen oxidoreductase 2 hydroxylating (EC 1.14.13.127), encoded by mhpA [b0347].
- 2-Oxoglutarate + L-Phenylalanine <-> L-Glutamate + Phenylpyruvate in the cytosol_0. L-Phenylalanine:2-oxoglutarate aminotransferase (EC 2.6.1.1, 2.6.1.5, 2.6.1.57), encoded by tyrB [b4054] or (unknown gene and hisC [b2021]).